One subsystem of Path2Models BMID000000141572, a genome-scale metabolic model of Parvularcula bermudensis (strain ATCC BAA-594 / HTCC2503 / KCTC 12087): 26 reactions and 20 genes.
The model assigns no subsystems; reactions are grouped by the KEGG pathway of their KEGG reaction, so a group may be only a fragment of its pathway. Arrows are two-way because the pipeline did not curate directions.

1. 5,10-Methylenetetrahydrofolate:dUMP C-methyltransferase, EC 2.1.1.45
   (6R)-5,10-methylenetetrahydrofolate + dUMP <-> dTMP + dihydrofolate(2-)  (intracellular)
   Genes: PB2503_08194 or MetaCyc_GI0G_1541_MONOMER

2. 5,6,7,8-tetrahydrofolate:NAD+ oxidoreductase, EC 1.5.1.3
   H(+) + NADH(2-) + dihydrofolate(2-) <-> (6S)-5,6,7,8-tetrahydrofolate + NAD(+)  (intracellular)
   Genes: PB2503_08189

3. dihydrofolate:NAD+ oxidoreductase, EC 1.5.1.3
   H(+) + NADH(2-) + folate <-> dihydrofolate(2-) + NAD(+)  (intracellular)
   Genes: PB2503_08189

4. 5,6,7,8-tetrahydrofolate:NADP+ oxidoreductase, EC 1.5.1.3
   H(+) + dihydrofolate(2-) + NADPH <-> NADP(+) + (6S)-5,6,7,8-tetrahydrofolate  (intracellular)
   Genes: PB2503_08189 or MetaCyc_GI0G_936_MONOMER or MetaCyc_GI0G_1540_MONOMER

5. dihydrofolate:NADP+ oxidoreductase, EC 1.5.1.3
   H(+) + NADPH + folate <-> dihydrofolate(2-) + NADP(+)  (intracellular)
   Genes: PB2503_08189

6. 5-methyltetrahydrofolate:NADP+ oxidoreductase, EC 1.5.1.20, 1.7.99.5
   H(+) + (6R)-5,10-methylenetetrahydrofolate + NADPH <-> 5-methyltetrahydrofolate(2-) + NADP(+)  (intracellular)
   Genes: PB2503_02312

7. 5-Methyltetrahydrofolate:L-homocysteine S-methyltransferase, EC 2.1.1.13, 2.1.1.14
   L-methionine zwitterion + (6S)-5,6,7,8-tetrahydrofolate <-> homocysteine zwitterion + 5-methyltetrahydrofolate(2-)  (intracellular)
   Genes: PB2503_02307 or MetaCyc_GI0G_370_MONOMER or MetaCyc_GI0G_1215_MONOMER

8. 5-methyltetrahydrofolate:NAD+ oxidoreductase, EC 1.5.1.20
   H(+) + NADH(2-) + (6R)-5,10-methylenetetrahydrofolate <-> 5-methyltetrahydrofolate(2-) + NAD(+)  (intracellular)
   Genes: PB2503_02312 or MetaCyc_GI0G_371_MONOMER

9. 5-methyltetrahydrofolate:ferredoxin oxidoreductase, EC 1.5.7.1
   2 H(+) + 2 reduced ferredoxin + (6R)-5,10-methylenetetrahydrofolate <-> 2 oxidized ferredoxin + 5-methyltetrahydrofolate(2-)  (intracellular)
   Genes: PB2503_02312 or MetaCyc_GI0G_371_MONOMER

10. Trimethylsulfonium:tetrahydrofolate N-methyltransferase, EC 2.1.1.19
   H(+) + 5-methyltetrahydrofolate(2-) + dimethyl sulfide <-> trimethylsulfonium + (6S)-5,6,7,8-tetrahydrofolate  (intracellular)

11. 10-Formyltetrahydrofolate:5'-phosphoribosylglycinamide formyltransferase, EC 2.1.2.2
   H(+) + N(2)-formyl-N(1)-(5-phospho-D-ribosyl)glycinamide(2-) + (6S)-5,6,7,8-tetrahydrofolate <-> 10-formyltetrahydrofolate(2-) + N(1)-(5-phospho-D-ribosyl)glycinamide(1-)  (intracellular)
   Genes: PB2503_08789 or PB2503_02917 or MetaCyc_GI0G_1661_MONOMER

12. 10-Formyltetrahydrofolate:5'-phosphoribosyl-5-amino-4-imidazolecarboxamide formyltransferase, EC 2.1.2.3
   10-formyltetrahydrofolate(2-) + 5-amino-1-(5-phospho-D-ribosyl)imidazole-4-carboxamide(2-) <-> 5-formamido-1-(5-phospho-D-ribosyl)imidazole-4-carboxamide(2-) + (6S)-5,6,7,8-tetrahydrofolate  (intracellular)
   Genes: PB2503_02917 or PB2503_08789 or MetaCyc_GI0G_490_MONOMER

13. 5,10-Methylenetetrahydrofolate:glycine hydroxymethyltransferase, EC 2.1.2.1
   (6R)-5,10-methylenetetrahydrofolate + H2O + glycine <-> L-serine + (6S)-5,6,7,8-tetrahydrofolate  (intracellular)
   Genes: PB2503_07157 or PB2503_06737 or MetaCyc_GI0G_1340_MONOMER

14. S-aminomethyldihydrolipoylprotein:(6S)-tetrahydrofolate aminomethyltransferase (ammonia-forming), EC 2.1.2.10
   NH4(+) + dihydrolipoylprotein + (6R)-5,10-methylenetetrahydrofolate <-> (6S)-5,6,7,8-tetrahydrofolate + S(8)-aminomethyldihydrolipoylprotein  (intracellular)
   Genes: PB2503_06737 or PB2503_07157

15. R04326, EC 2.1.2.2
   H2O + N(1)-(5-phospho-D-ribosyl)glycinamide(1-) + (6R)-5,10-methenyltetrahydrofolate <-> 2 H(+) + N(2)-formyl-N(1)-(5-phospho-D-ribosyl)glycinamide(2-) + (6S)-5,6,7,8-tetrahydrofolate  (intracellular)
   Genes: PB2503_08789

16. 10-Formyltetrahydrofolate:L-methionyl-tRNA N-formyltransferase, EC 2.1.2.9
   (6S)-5,6,7,8-tetrahydrofolate + N-formylmethionyl-tRNA(fMet) <-> 10-formyltetrahydrofolate(2-) + Met-tRNA(Met)  (intracellular)
   Genes: PB2503_05017

17. 5,10-Methenyltetrahydrofolate 5-hydrolase (decyclizing), EC 3.5.4.9, 6.3.4.3
   H2O + (6R)-5,10-methenyltetrahydrofolate <-> H(+) + 10-formyltetrahydrofolate(2-)  (intracellular)
   Genes: PB2503_05127 or MetaCyc_GI0G_936_MONOMER

18. Formate:tetrahydrofolate ligase (ADP-forming), EC 3.5.4.9, 6.3.4.3
   ATP + formate + (6S)-5,6,7,8-tetrahydrofolate <-> 10-formyltetrahydrofolate(2-) + ADP + phosphate  (intracellular)
   Genes: PB2503_02917 or PB2503_08789 or MetaCyc_GI0G_936_MONOMER

19. 10-Formyltetrahydrofolate amidohydrolase, EC 3.5.1.10
   H2O + 10-formyltetrahydrofolate(2-) <-> H(+) + formate + (6S)-5,6,7,8-tetrahydrofolate  (intracellular)

20. 5,6,7,8-tetrahydrofolate:NAD+ oxidoreductase, EC 1.5.1.3
   2 H(+) + 2 NADH(2-) + folate <-> (6S)-5,6,7,8-tetrahydrofolate + 2 NAD(+)  (intracellular)
   Genes: PB2503_08189

21. 5,10-methylenetetrahydrofolate:NAD+ oxidoreductase, EC 1.5.1.15, 1.5.1.5
   (6R)-5,10-methylenetetrahydrofolate + NAD(+) <-> NADH(2-) + (6R)-5,10-methenyltetrahydrofolate  (intracellular)
   Genes: PB2503_05127 or MetaCyc_GI0G_936_MONOMER

22. 5,10-methylenetetrahydrofolate:NADP+ oxidoreductase, EC 1.5.1.5
   (6R)-5,10-methylenetetrahydrofolate + NADP(+) <-> (6R)-5,10-methenyltetrahydrofolate + NADPH  (intracellular)
   Genes: PB2503_05127 or MetaCyc_GI0G_936_MONOMER

23. 5-Formyltetrahydrofolate cyclo-ligase (ADP-forming), EC 6.3.3.2
   H(+) + ATP + 5-Formyltetrahydrofolate <-> H(+) + (6R)-5,10-methenyltetrahydrofolate + ADP + phosphate  (intracellular)
   Genes: PB2503_02762

24. S-Aminomethyldihydrolipoylprotein:(6S)-tetrahydrofolate aminomethyltransferase (ammonia-forming), EC 2.1.2.10
   H2O + (6R)-5,10-methenyltetrahydrofolate <-> H(+) + 5-Formyltetrahydrofolate  (intracellular)
   Genes: PB2503_06737

25. 5,6,7,8-tetrahydrofolate:NADP+ oxidoreductase, EC 1.5.1.3
   2 H(+) + 2 NADPH + folate <-> 2 NADP(+) + (6S)-5,6,7,8-tetrahydrofolate  (intracellular)
   Genes: PB2503_08189

26. 5,10-Methylenetetrahydrofolate:D-alanine 2-hydroxymethyltransferase, EC 2.1.2.7
   D-alanine zwitterion + (6R)-5,10-methylenetetrahydrofolate + H2O <-> 2-methylserine zwitterion + (6S)-5,6,7,8-tetrahydrofolate  (intracellular)
   Genes: PB2503_06737 or PB2503_07157

Genes: PB2503_08789, PB2503_02917, MetaCyc_GI0G_1661_MONOMER, MetaCyc_GI0G_490_MONOMER, PB2503_08194, MetaCyc_GI0G_1541_MONOMER, PB2503_07157, PB2503_06737, MetaCyc_GI0G_1340_MONOMER, PB2503_02307, MetaCyc_GI0G_370_MONOMER, MetaCyc_GI0G_1215_MONOMER, PB2503_08189, MetaCyc_GI0G_936_MONOMER, MetaCyc_GI0G_1540_MONOMER, PB2503_02312, MetaCyc_GI0G_371_MONOMER, PB2503_05127, PB2503_02762, PB2503_05017

Subsystem: One carbon pool by folate